Transport, Outer Membrane in Actinomyces odontolyticus ATCC 17982
Subsystem of EMBL GEMs Actinomyces odontolyticus ATCC 17982, a genome-scale metabolic model of Actinomyces odontolyticus ATCC 17982. It holds 11 reactions and 1 gene.
The model file names no subsystems; reactions are grouped by the subsystem or pathway that their identifiers have in BiGG, VMH, KEGG or MetaCyc, so a group may be only a fragment of its pathway.

reaction | equation | compartment | EC | gene rule | PMID
14GLUCANtexi: 1,4-alpha-D-glucan transport via diffusion (extracellular to periplasm) irreversible | 1,4-alpha-D-glucan [extracellular space] → 1,4-alpha-D-glucan [periplasm] | several | 2.4.1.161 | - | -
ACNAMtex: N-acetylneuraminate transport via diffusion (extracellular to periplasm) | N-Acetylneuraminate [extracellular space] ⇌ N-Acetylneuraminate [periplasm] | several | - | - | -
ASO4tex: Arsenate transporter (extracellular to periplasm) | Arsenate [extracellular space] ⇌ Arsenate [periplasm] | several | - | WP_003791645.1 | -
DDCAtexi: Fatty acid (dodecanoate) transport via facilitated irreversible diffusion (extracellular to periplasm) | Dodecanoate (n-C12:0) [extracellular space] → Dodecanoate (n-C12:0) [periplasm] | several | - | - | -
GUAtex: Guanine transport via diffusion (extracellular to periplasm) | Guanine [extracellular space] ⇌ Guanine [periplasm] | several | - | WP_003791645.1 | -
HPAtex: 4-hydroxyphenylacetate transport via diffusion (extracellular to periplasm) | 4-Hydroxyphenylacetate [extracellular space] ⇌ 4-Hydroxyphenylacetate [periplasm] | several | - | - | -
OXFOtex: Oxalate:Formate antiporter (extracellular to periplasm) | Oxalate [extracellular space] ⇌ Oxalate [periplasm] | several | - | WP_003791645.1 | -
PHEMEtiex: Protoheme transport irreversible out via diffusion (periplasm to extracellular) | Protoheme [periplasm] → Protoheme [extracellular space] | several | - | - | -
TOLtex: Toluene  outer membrane porin transport | Toluene [extracellular space] ⇌ Toluene [periplasm] | several | - | WP_003791645.1 | -
TTDCEAtexi: Tetradecenoate transport via facilitated irreversible diffusion (extracellular to periplasm) | Tetradecenoate (n-C14:1) [extracellular space] → Tetradecenoate (n-C14:1) [periplasm] | several | - | - | -
URItex: Uridine transport via diffusion (extracellular to periplasm) | Uridine [extracellular space] ⇌ Uridine [periplasm] | several | - | - | -